AGORA 1.03 Clostridium indolis DSM 755: Glutamate metabolism
Organism: Clostridium indolis DSM 755
7 reactions and 15 genes.

- 2-Oxoglutarate + D-alanine ⇌ D-Glutamate + pyruvate in the cytosol. D-alanine transaminase (EC 2.6.1.21), encoded by g.209340.CDS.591.
- D-Glutamate ⇌ L-glutamate(1-) in the cytosol. glutamate racemase (EC 5.1.1.3), encoded by g.209340.CDS.1829 or (g.209340.CDS.6077 or g.209340.CDS.6032).
- ATP + L-glutamate(1-) + Ammonium → ADP + L-glutamine + H+ + phosphate in the cytosol. Glutamine Synthetase (EC 6.3.1.2), encoded by g.209340.CDS.1508 or g.209340.CDS.6076.
- L-glutamine + H2O → L-glutamate(1-) + Ammonium in the cytosol. glutaminase (EC 1.4.1.13, 1.4.7.1, 3.5.1.2), encoded by g.209340.CDS.4592.
- L-glutamate(1-) + H+ → 4-Aminobutanoate + CO2 in the cytosol. Glutamate Decarboxylase (EC 4.1.1.15), encoded by g.209340.CDS.989 or g.209340.CDS.968.
- L-glutamate(1-) + H2O + NADP+ ⇌ 2-Oxoglutarate + H+ + NADPH + Ammonium in the cytosol. glutamate dehydrogenase (NADP) (EC 1.4.1.13, 1.4.1.3, 1.4.1.4), encoded by g.209340.CDS.1236.
- 2 L-glutamate(1-) + NADP+ ⇌ 2-Oxoglutarate + L-glutamine + H+ + NADPH in the cytosol. L-Glutamate:NADP+ oxidoreductase (transaminating), encoded by (g.209340.CDS.3033 or g.209340.CDS.4361) and (g.209340.CDS.263 or g.209340.CDS.2821 or g.209340.CDS.4836).

Genes: g.209340.CDS.591, g.209340.CDS.1508, g.209340.CDS.6076, g.209340.CDS.989, g.209340.CDS.968, g.209340.CDS.1236, g.209340.CDS.4592, g.209340.CDS.3033, g.209340.CDS.4361, g.209340.CDS.263, g.209340.CDS.2821, g.209340.CDS.4836, g.209340.CDS.1829, g.209340.CDS.6077, g.209340.CDS.6032